A KEGG organism pathway
Organism: Alloalcanivorax dieselolei (Prokaryotes > Bacteria > other Gammaproteobacteria > Alloalcanivorax) (part 2 of 3)
The steps and any description are KEGG's general ones. This genome's genes are matched to them by orthology.

[Reaction sequence 14 (genes listed for only part of it)]
3) 2-C-Methyl-D-erythritol 4-phosphate <=> 4-(Cytidine 5'-diphospho)-2-C-methyl-D-erythritol. 2-C-Methyl-D-erythritol 4-phosphate + CTP <=> 4-(Cytidine 5'-diphospho)-2-C-methyl-D-erythritol + Diphosphate (R05633, EC 2.7.7.60). Catalysed by 2-C-methyl-D-erythritol 4-phosphate cytidylyltransferase: ispD (B5T_01945).
4) 4-(Cytidine 5'-diphospho)-2-C-methyl-D-erythritol <=> 2-Phospho-4-(cytidine 5'-diphospho)-2-C-methyl-D-erythritol. 4-(Cytidine 5'-diphospho)-2-C-methyl-D-erythritol + ATP <=> 2-Phospho-4-(cytidine 5'-diphospho)-2-C-methyl-D-erythritol + ADP (R05634, EC 2.7.1.148). Catalysed by 4-diphosphocytidyl-2-C-methyl-D-erythritol kinase: ispE (B5T_03629).
5) 2-Phospho-4-(cytidine 5'-diphospho)-2-C-methyl-D-erythritol <=> 2-C-Methyl-D-erythritol 2,4-cyclodiphosphate. 2-Phospho-4-(cytidine 5'-diphospho)-2-C-methyl-D-erythritol <=> 2-C-Methyl-D-erythritol 2,4-cyclodiphosphate + CMP (R05637, EC 4.6.1.12). Catalysed by 2-C-methyl-D-erythritol 2,4-cyclodiphosphate synthase: ispF (B5T_01946).
6) 2-C-Methyl-D-erythritol 2,4-cyclodiphosphate <=> 1-Hydroxy-2-methyl-2-butenyl 4-diphosphate. 2-C-Methyl-D-erythritol 2,4-cyclodiphosphate + 2 Reduced ferredoxin <=> 1-Hydroxy-2-methyl-2-butenyl 4-diphosphate + H2O + 2 Oxidized ferredoxin (R08689, EC 1.17.7.1). Catalysed by (E)-4-hydroxy-3-methylbut-2-enyl-diphosphate synthase: ispG (B5T_01194). Alternatively: 1-Hydroxy-2-methyl-2-butenyl 4-diphosphate + H2O + Oxidized flavodoxin <=> 2-C-Methyl-D-erythritol 2,4-cyclodiphosphate + Reduced flavodoxin (R10859, EC 1.17.7.3). Catalysed by (E)-4-hydroxy-3-methylbut-2-enyl-diphosphate synthase: ispG.
7) 1-Hydroxy-2-methyl-2-butenyl 4-diphosphate <=> Isopentenyl diphosphate. 1-Hydroxy-2-methyl-2-butenyl 4-diphosphate + 2 Reduced ferredoxin + 2 H+ <=> Isopentenyl diphosphate + 2 Oxidized ferredoxin + H2O (R05884, EC 1.17.7.4). Catalysed by 4-hydroxy-3-methylbut-2-en-1-yl diphosphate reductase: lytB (B5T_03719).
8) Isopentenyl diphosphate <=> Dimethylallyl diphosphate. Reaction R01123. No gene is listed for this step.

[Reaction sequence 15 (genes listed for only part of it)]
1) L-Aspartate <=> 4-Phospho-L-aspartate. Reaction R00480 (lysC), as in step 1 of reaction sequence 11.
2) 4-Phospho-L-aspartate <=> L-Aspartate 4-semialdehyde. Reaction R02291 (asd-1, asd-2), as in step 2 of reaction sequence 11.
3) L-Aspartate 4-semialdehyde <=> (2S,4S)-4-Hydroxy-2,3,4,5-tetrahydrodipicolinate. L-Aspartate 4-semialdehyde + Pyruvate <=> (2S,4S)-4-Hydroxy-2,3,4,5-tetrahydrodipicolinate + H2O (R10147, EC 4.3.3.7). Catalysed by 4-hydroxy-tetrahydrodipicolinate synthase: dapA (B5T_03215).
4) (2S,4S)-4-Hydroxy-2,3,4,5-tetrahydrodipicolinate <=> 2,3,4,5-Tetrahydrodipicolinate. 2,3,4,5-Tetrahydrodipicolinate + NAD+ + H2O <=> (2S,4S)-4-Hydroxy-2,3,4,5-tetrahydrodipicolinate + NADH + H+ (R04198, EC 1.17.1.8). Catalysed by 4-hydroxy-tetrahydrodipicolinate reductase: dapB (B5T_03871). Alternatively: 2,3,4,5-Tetrahydrodipicolinate + NADP+ + H2O <=> (2S,4S)-4-Hydroxy-2,3,4,5-tetrahydrodipicolinate + NADPH + H+ (R04199, EC 1.17.1.8). Catalysed by 4-hydroxy-tetrahydrodipicolinate reductase: dapB.
5) 2,3,4,5-Tetrahydrodipicolinate <=> LL-2,6-Diaminoheptanedioate. Reaction R07613. No gene is listed for this step.
6) LL-2,6-Diaminoheptanedioate <=> meso-2,6-Diaminoheptanedioate (R02735, EC 5.1.1.7). Catalysed by diaminopimelate epimerase: dapF (B5T_04031).
7) meso-2,6-Diaminoheptanedioate <=> L-Lysine. meso-2,6-Diaminoheptanedioate <=> L-Lysine + CO2 (R00451, EC 4.1.1.20). Catalysed by diaminopimelate decarboxylase: lysA (B5T_04026).

[Reaction sequence 16 (genes listed for only part of it)]
1) Ammonia <=> L-Glutamine. ATP + L-Glutamate + Ammonia <=> ADP + Orthophosphate + L-Glutamine (R00253, EC 6.3.1.2). Catalysed by glutamine synthetase: glnA (B5T_00621).
2) L-Glutamine <=> Carbamoyl phosphate. 2 ATP + L-Glutamine + HCO3- + H2O <=> 2 ADP + Orthophosphate + L-Glutamate + Carbamoyl phosphate (R00575, EC 6.3.5.5). Catalysed by carbamoyl-phosphate synthase large subunit: carB (B5T_03869); carbamoyl-phosphate synthase small subunit: carA (B5T_03870).
3) Carbamoyl phosphate <=> L-Citrulline. Carbamoyl phosphate + L-Ornithine <=> Orthophosphate + L-Citrulline (R01398, EC 2.1.3.3). Catalysed by ornithine carbamoyltransferase: argF (B5T_03270).
4) L-Citrulline <=> N-(L-Arginino)succinate. ATP + L-Citrulline + L-Aspartate <=> AMP + Diphosphate + N-(L-Arginino)succinate (R01954, EC 6.3.4.5). Catalysed by argininosuccinate synthase: argG (B5T_03263).
5) N-(L-Arginino)succinate <=> L-Arginine. N-(L-Arginino)succinate <=> Fumarate + L-Arginine (R01086, EC 4.3.2.1). Catalysed by argininosuccinate lyase: argH (B5T_04011).
6) L-Arginine <=> CO2 + Ammonia. Reaction R13308. No gene is listed for this step.

[Reaction sequence 17 (genes listed for only part of it)]
1) Chorismate <=> Prephenate (R01715, EC 5.4.99.5). Catalysed by chorismate mutase / prephenate dehydratase: pheA (B5T_02978).
2) Prephenate <=> L-Arogenate. Reaction R01731. No gene is listed for this step.
3) L-Arogenate <=> L-Tyrosine. L-Arogenate + NAD+ <=> L-Tyrosine + CO2 + NADH + H+ (R00732, EC 1.3.1.43). Catalysed by cyclohexadieny/prephenate dehydrogenase / 3-phosphoshikimate 1-carboxyvinyltransferase: tyrA.

[Further reactions]
  3-Oxo-OPC8-CoA <=> OPC6-CoA. OPC6-CoA + Acetyl-CoA <=> CoA + 3-Oxo-OPC8-CoA (R07891, EC 2.3.1.16). Catalysed by acetyl-CoA acyltransferase: B5T_01614, B5T_04210, fadA (B5T_00109), atoB1 (B5T_01393), fadA (B5T_01516).
  3-Oxo-OPC6-CoA <=> OPC4-CoA. OPC4-CoA + Acetyl-CoA <=> CoA + 3-Oxo-OPC6-CoA (R07895, EC 2.3.1.16). Catalysed by acetyl-CoA acyltransferase: B5T_01614, B5T_04210, fadA, atoB1.
  3-Oxo-OPC4-CoA <=> (+)-7-Isojasmonic acid CoA. (+)-7-Isojasmonic acid CoA + Acetyl-CoA <=> CoA + 3-Oxo-OPC4-CoA (R07899, EC 2.3.1.16). Catalysed by acetyl-CoA acyltransferase: B5T_01614, B5T_04210, fadA, atoB1.
  Acetyl-CoA <=> Acetoacetyl-CoA. 2 Acetyl-CoA <=> CoA + Acetoacetyl-CoA (R00238, EC 2.3.1.16, 2.3.1.9). Catalysed by acetyl-CoA C-acetyltransferase: B5T_00675, B5T_00698, B5T_01459, B5T_01614, B5T_02068, fadA (B5T_02906), atoB (B5T_03038), fadAx (B5T_03372), B5T_04210; acetyl-CoA acyltransferase: B5T_01614, B5T_04210, fadA, atoB1.
  (S)-3-Hydroxy-3-methylglutaryl-CoA <=> (R)-Mevalonate. (R)-Mevalonate + CoA + 2 NAD+ <=> (S)-3-Hydroxy-3-methylglutaryl-CoA + 2 NADH + 2 H+ (R02081, EC 1.1.1.88). Catalysed by hydroxymethylglutaryl-CoA reductase: B5T_00170.
  trans-Anhydromevalonate 5-phosphate <=> Isopentenyl phosphate. trans-Anhydromevalonate 5-phosphate <=> Isopentenyl phosphate + CO2 (R12895, EC 4.1.1.126). Catalysed by flavin prenyltransferase: B5T_01060, B5T_02867.
  Chorismate <=> Isochorismate (R01717, EC 5.4.4.2). Catalysed by salicylate biosynthesis isochorismate synthase: B5T_02500.
  2-Phosphoglycolate <=> Glycolate. 2-Phosphoglycolate + H2O <=> Glycolate + Orthophosphate (R01334, EC 3.1.3.18). Catalysed by phosphoglycolate phosphatase: B5T_02738.
  Hydrogen peroxide <=> Oxygen. 2 Hydrogen peroxide <=> Oxygen + 2 H2O (R00009, EC 1.11.1.6). Catalysed by catalase: B5T_04271.
  Glycine <=> L-Serine. 5,10-Methylenetetrahydrofolate + Glycine + H2O <=> Tetrahydrofolate + L-Serine (R00945, EC 2.1.2.1). Catalysed by glycine hydroxymethyltransferase: glyA (B5T_00815).
  Hydroxypyruvate <=> D-Glycerate. D-Glycerate + NAD+ <=> Hydroxypyruvate + NADH + H+ (R01388, EC 1.1.1.29). Catalysed by glycerate dehydrogenase: hprA (B5T_04165).
  Glycine <=> Ammonia. Glycine + Tetrahydrofolate + NAD+ <=> 5,10-Methylenetetrahydrofolate + Ammonia + CO2 + NADH + H+ (R01221, EC 1.4.1.27). Catalysed by glycine cleavage system P protein (glycine dehydrogenase) subunit 1: gcvP-2 (B5T_00298); glycine cleavage system P protein (glycine dehydrogenase) subunit 2: gcvP-1 (B5T_00299); dihydrolipoyl dehydrogenase: lpdG (B5T_02681); glycine cleavage system T protein (aminomethyltransferase): gcvT (B5T_00296); glycine cleavage system H protein: gcvH (B5T_00297).
  Demethylmenaquinol <=> Menaquinol. Demethylmenaquinol + S-Adenosyl-L-methionine <=> Menaquinol + S-Adenosyl-L-homocysteine (R09736, EC 2.1.1.163). Catalysed by demethylmenaquinone methyltransferase / 2-methoxy-6-polyprenyl-1,4-benzoquinol methylase: ubiE.
  D-Mannose 6-phosphate <=> D-Mannose 1-phosphate (R01818, EC 5.4.2.8). Catalysed by phosphomannomutase / phosphoglucomutase: pgm (B5T_00187), algC (B5T_01749).
  Anthraniloyl-CoA <=> 2-Methylquinolin-4-ol. Anthraniloyl-CoA + 2 Malonyl-CoA <=> 2-Methylquinolin-4-ol + 3 CO2 + 3 CoA (R12049, EC 2.3.1.-). Catalysed by acyl carrier protein: acpP (B5T_02730).
  Indoleglycerol phosphate <=> Indole. Indoleglycerol phosphate <=> Indole + D-Glyceraldehyde 3-phosphate (R02340, EC 4.2.1.20). Catalysed by tryptophan synthase alpha chain: trpA; tryptophan synthase beta chain: trpB; tryptophan synthase beta chain: trpB-1.
  L-Methionine <=> S-Adenosyl-L-methionine. Orthophosphate + Diphosphate + S-Adenosyl-L-methionine <=> ATP + L-Methionine + H2O (R00177, EC 2.5.1.6). Catalysed by S-adenosylmethionine synthetase: metK (B5T_00254).
  L-Serine <=> O-Acetyl-L-serine. L-Serine + Acetyl-CoA <=> O-Acetyl-L-serine + CoA (R00586, EC 2.3.1.30). Catalysed by serine O-acetyltransferase: cysE (B5T_03665).
  Prephenate <=> Phenylpyruvate. Prephenate <=> Phenylpyruvate + H2O + CO2 (R01373, EC 4.2.1.51). Catalysed by chorismate mutase / prephenate dehydratase: pheA.
  Phenylpyruvate <=> L-Phenylalanine. L-Phenylalanine + 2-Oxoglutarate <=> Phenylpyruvate + L-Glutamate (R00694, EC 2.6.1.1, 2.6.1.9). Catalysed by aspartate aminotransferase: B5T_00409, aspC (B5T_01761); histidinol-phosphate aminotransferase: hisC-2, hisC-1.
  L-Ornithine <=> D-Ornithine (R00672, EC 5.1.1.12). Catalysed by ornithine racemase: B5T_01293.
  L-Arogenate <=> L-Phenylalanine. L-Arogenate <=> L-Phenylalanine + H2O + CO2 (R00691, EC 4.2.1.51). Catalysed by chorismate mutase / prephenate dehydratase: pheA.
  L-Glutamate + L-Cysteine => gamma-L-Glutamyl-L-cysteine. ATP + L-Glutamate + L-Cysteine <=> ADP + Orthophosphate + gamma-L-Glutamyl-L-cysteine (R00894, EC 6.3.2.2). Catalysed by glutamate---cysteine ligase: gshA (B5T_00500).
  L-Histidine => Hercynine. L-Histidine + 3 S-Adenosyl-L-methionine + H+ <=> Hercynine + 3 S-Adenosyl-L-homocysteine (R01169, EC 2.1.1.44). Catalysed by L-histidine Nalpha-methyltransferase: B5T_03346.
  trans,trans-Farnesyl diphosphate <=> di-trans,poly-cis-Undecaprenyl diphosphate. trans,trans-Farnesyl diphosphate + 8 Isopentenyl diphosphate <=> di-trans,poly-cis-Undecaprenyl diphosphate + 8 Diphosphate (R06447, EC 2.5.1.31). Catalysed by undecaprenyl diphosphate synthase: uppS (B5T_01925).
  trans,trans-Farnesyl diphosphate <=> all-trans-Octaprenyl diphosphate. trans,trans-Farnesyl diphosphate + 5 Isopentenyl diphosphate <=> all-trans-Octaprenyl diphosphate + 5 Diphosphate (R09248, EC 2.5.1.90). Catalysed by octaprenyl-diphosphate synthase: B5T_03730.
  Acyl-carrier protein + Malonyl-CoA <=> Malonyl-[acyl-carrier protein]. Malonyl-CoA + Acyl-carrier protein <=> CoA + Malonyl-[acyl-carrier protein] (R01626, EC 2.3.1.39). Catalysed by [acyl-carrier-protein] S-malonyltransferase: fabD (B5T_02732).
  Acetyl-CoA <=> Malonyl-CoA. ATP + Acetyl-CoA + HCO3- <=> ADP + Orthophosphate + Malonyl-CoA (R00742, EC 6.4.1.2). Catalysed by acetyl-CoA carboxylase, biotin carboxylase subunit: accC (B5T_01016); acetyl-CoA carboxylase carboxyl transferase subunit alpha: accA (B5T_01937); acetyl-CoA carboxylase carboxyl transferase subunit beta: accD (B5T_02631); acetyl-CoA carboxylase biotin carboxyl carrier protein: accB (B5T_01017).
  Acetaldehyde <=> Acetate. Acetaldehyde + NAD+ + H2O <=> Acetate + NADH + H+ (R00710, EC 1.2.1.3). Catalysed by aldehyde dehydrogenase (NAD+): aldh1 (B5T_01630).
  Acetate <=> Acetyl-CoA. ATP + Acetate + CoA <=> AMP + Diphosphate + Acetyl-CoA (R00235, EC 6.2.1.1). Catalysed by acetyl-CoA synthetase: B5T_00529, acsA (B5T_03848).
  Propanoyl-CoA + Acetyl-CoA <=> 2-Methylacetoacetyl-CoA. Propanoyl-CoA + Acetyl-CoA <=> CoA + 2-Methylacetoacetyl-CoA (R00927, EC 2.3.1.16). Catalysed by acetyl-CoA acyltransferase: B5T_01614, B5T_04210, fadA, atoB1.
  Acetaldehyde <=> Acetate. Acetaldehyde + NADP+ + H2O <=> Acetate + NADPH + H+ (R00711, EC 1.2.1.-). Catalysed by aldehyde dehydrogenase: aldH (B5T_01644).
  Malonyl-CoA <=> Dodecanoyl-[acyl-carrier protein]. Malonyl-CoA + Acetyl-CoA <=> Dodecanoyl-[acyl-carrier protein] (R11671). Catalysed by 3-oxoacyl-[acyl-carrier protein] reductase: fabG (B5T_01458), B5T_01585, B5T_02012, B5T_02062, fabG (B5T_02731), B5T_02779, B5T_03253, B5T_03512, B5T_03947; enoyl-[acyl-carrier protein] reductase I: fabI (B5T_02375); [acyl-carrier-protein] S-malonyltransferase: fabD.
  4-Hydroxybenzoyl-CoA <=> 4-Hydroxybenzoate. 4-Hydroxybenzoyl-CoA + H2O <=> 4-Hydroxybenzoate + CoA (R01301, EC 3.1.2.23). Catalysed by 4-hydroxybenzoyl-CoA thioesterase: B5T_03230.
  L-Aspartate <=> Oxaloacetate. L-Aspartate + 2-Oxoglutarate <=> Oxaloacetate + L-Glutamate (R00355, EC 2.6.1.1). Catalysed by aspartate aminotransferase: B5T_00409, aspC.
  Oxaloacetate <=> Phosphoenolpyruvate. ATP + Oxaloacetate <=> ADP + Phosphoenolpyruvate + CO2 (R00341, EC 4.1.1.49). Catalysed by phosphoenolpyruvate carboxykinase (ATP): pckA (B5T_00543).
  Pyruvate <=> Phosphoenolpyruvate. ATP + Pyruvate + H2O <=> AMP + Phosphoenolpyruvate + Orthophosphate (R00199, EC 2.7.9.2). Catalysed by pyruvate, water dikinase: ppsA (B5T_02354).
  Pyruvate <=> Acetyl-CoA. Pyruvate + CoA + NAD+ <=> Acetyl-CoA + CO2 + NADH + H+ (R00209, EC 1.2.1.104). Catalysed by pyruvate dehydrogenase E1 component: aceE (B5T_03459); dihydrolipoyl dehydrogenase: lpdG; pyruvate dehydrogenase E2 component (dihydrolipoyllysine-residue acetyltransferase): aceF (B5T_03458).
  4-Coumarate <=> 4-Hydroxystyrene. 4-Coumarate <=> 4-Hydroxystyrene + CO2 (R02952, EC 4.1.1.102). Catalysed by flavin prenyltransferase: B5T_01060, B5T_02867.
  L-Tyrosine <=> 3-(4-Hydroxyphenyl)pyruvate. L-Tyrosine + 2-Oxoglutarate <=> 3-(4-Hydroxyphenyl)pyruvate + L-Glutamate (R00734, EC 2.6.1.1, 2.6.1.9). Catalysed by aspartate aminotransferase: B5T_00409, aspC; histidinol-phosphate aminotransferase: hisC-2, hisC-1.
  Dimethylallyl diphosphate <=> tRNA containing 6-isopentenyladenosine. Dimethylallyl diphosphate + tRNA adenine <=> Diphosphate + tRNA containing 6-isopentenyladenosine (R01122, EC 2.5.1.75). Catalysed by tRNA dimethylallyltransferase: miaA (B5T_00773).
  Dimethylallyl diphosphate <=> 1-Hydroxy-2-methyl-2-butenyl 4-diphosphate. Dimethylallyl diphosphate + 2 Oxidized ferredoxin + H2O <=> 1-Hydroxy-2-methyl-2-butenyl 4-diphosphate + 2 Reduced ferredoxin + 2 H+ (R08210, EC 1.17.7.4). Catalysed by 4-hydroxy-3-methylbut-2-en-1-yl diphosphate reductase: lytB.
  Menaquinone <=> Menaquinol. Menaquinone + H+ + NADH <=> Menaquinol + NAD+ (R02964, EC 1.6.5.2). Catalysed by NAD(P)H dehydrogenase (quinone): B5T_03358; NAD(P)H dehydrogenase (quinone): wrbA (B5T_01874), B5T_03314, wrbA (B5T_03911).
  2,3-Dihydroxybenzoate <=> Enterochelin. 6 ATP + 3 2,3-Dihydroxybenzoate + 3 L-Serine <=> Enterochelin + 6 AMP + 6 Diphosphate (R07644, EC 6.3.2.14). Catalysed by enterobactin synthetase component D / holo-[acyl-carrier protein] synthase: B5T_00926; 2,3-dihydroxybenzoate---[aryl-carrier protein] ligase: entE (B5T_02503).
  Isochorismate <=> Salicylate. Isochorismate <=> Salicylate + Pyruvate (R06602, EC 4.2.99.21). Catalysed by isochorismate pyruvate lyase: B5T_02501.
  Phylloquinol <=> Phylloquinone. Phylloquinone + NADH + H+ <=> Phylloquinol + NAD+ (R03816, EC 1.6.5.2). Catalysed by NAD(P)H dehydrogenase (quinone): B5T_03358; NAD(P)H dehydrogenase (quinone): wrbA, B5T_03314.
  (S)-2-Acetolactate <=> (R)-Acetoin. (S)-2-Acetolactate <=> (R)-Acetoin + CO2 (R02948, EC 4.1.1.5). Catalysed by acetolactate decarboxylase: B5T_01792.
  Diacetyl <=> (S)-Acetoin. Diacetyl + NADH + H+ <=> (S)-Acetoin + NAD+ (R09078, EC 1.1.1.304). Catalysed by meso-butanediol dehydrogenase / (S,S)-butanediol dehydrogenase / diacetyl reductase: B5T_01162.
  L-Valine <=> 3-Methyl-2-oxobutanoic acid. L-Valine + Pyruvate <=> 3-Methyl-2-oxobutanoic acid + L-Alanine (R01215, EC 2.6.1.66). Catalysed by alanine-synthesizing transaminase: B5T_02617.
  L-Valine <=> 3-Methyl-2-oxobutanoic acid. L-Valine + H2O + NAD+ <=> 3-Methyl-2-oxobutanoic acid + Ammonia + NADH + H+ (R01434, EC 1.4.1.9). Catalysed by leucine dehydrogenase: B5T_01835.
  L-Isoleucine <=> (S)-3-Methyl-2-oxopentanoic acid. L-Isoleucine + NAD+ + H2O <=> (S)-3-Methyl-2-oxopentanoic acid + Ammonia + NADH + H+ (R02196, EC 1.4.1.9). Catalysed by leucine dehydrogenase: B5T_01835.
  2-Oxoglutarate <=> Succinyl-CoA. 2-Oxoglutarate + CoA + NAD+ <=> Succinyl-CoA + CO2 + NADH + H+ (R08549, EC 1.2.1.105). Catalysed by 2-oxoglutarate dehydrogenase E1 component: sucA (B5T_02683); dihydrolipoyl dehydrogenase: lpdG; 2-oxoglutarate dehydrogenase E2 component (dihydrolipoamide succinyltransferase): sucB (B5T_02682).
  L-Glutamate <=> 2-Oxoglutarate. 2 L-Glutamate + NADP+ <=> L-Glutamine + 2-Oxoglutarate + NADPH + H+ (R00114, EC 1.4.1.13). Catalysed by glutamate synthase (NADPH) large chain: gltB (B5T_03966); glutamate synthase (NADPH) small chain: gltD (B5T_03965).
  L-Glutamate <=> L-Glutamyl 5-phosphate. ATP + L-Glutamate <=> ADP + L-Glutamyl 5-phosphate (R00239, EC 2.7.2.11). Catalysed by glutamate 5-kinase: proB (B5T_03726).
  L-Glutamate <=> N-Acetyl-L-glutamate. Acetyl-CoA + L-Glutamate <=> CoA + N-Acetyl-L-glutamate (R00259, EC 2.3.1.1). Catalysed by glutamate N-acetyltransferase / amino-acid N-acetyltransferase: argJ (B5T_03478); amino-acid N-acetyltransferase: argA (B5T_00638).
  N-Acetyl-L-glutamate <=> N-Acetyl-L-glutamate 5-phosphate. ATP + N-Acetyl-L-glutamate <=> ADP + N-Acetyl-L-glutamate 5-phosphate (R02649, EC 2.7.2.8). Catalysed by acetylglutamate kinase: argB (B5T_00186).
  L-Glutamate + L-Aspartate 4-semialdehyde <=> 2-Oxoglutarate + L-2,4-Diaminobutanoate (R06977, EC 2.6.1.76). Catalysed by diaminobutyrate-2-oxoglutarate transaminase: ectB (B5T_00885).
  Uroporphyrinogen I <=> Coproporphyrinogen I. Uroporphyrinogen I <=> Coproporphyrinogen I + 4 CO2 (R04972, EC 4.1.1.37). Catalysed by uroporphyrinogen decarboxylase: hemE.
  Heme <=> Heme O. Heme + H2O + trans,trans-Farnesyl diphosphate <=> Heme O + Diphosphate (R07411, EC 2.5.1.141). Catalysed by heme o synthase: idsA (B5T_01129).
  Heme O <=> Heme A. Heme O + H2O + 2 Acceptor <=> Heme A + 2 Reduced acceptor (R07412, EC 1.17.99.9). Catalysed by heme a synthase: ctaA (B5T_01130).
  Heme <=> Biliverdin-IX-delta. Heme + 3 Reduced acceptor + 3 Oxygen <=> Biliverdin-IX-delta + CO + Fe2+ + 3 Acceptor + 3 H2O (R11816, EC 1.14.99.58). Catalysed by heme oxygenase (biliverdin-IX-beta and delta-forming): B5T_01379, B5T_02871.
  3-Phospho-D-glycerate <=> 3-Phospho-D-glyceroyl phosphate. ATP + 3-Phospho-D-glycerate <=> ADP + 3-Phospho-D-glyceroyl phosphate (R01512, EC 2.7.2.3). Catalysed by phosphoglycerate kinase: pgk (B5T_00265).
  3-Phospho-D-glycerate <=> 3-Phosphonooxypyruvate. 3-Phospho-D-glycerate + NAD+ <=> 3-Phosphonooxypyruvate + NADH + H+ (R01513, EC 1.1.1.95). Catalysed by D-3-phosphoglycerate dehydrogenase / 2-oxoglutarate reductase: serA (B5T_00024), B5T_03087.
  L-Serine <=> Pyruvate. L-Serine <=> Pyruvate + Ammonia (R00220, EC 4.3.1.19). Catalysed by threonine dehydratase: ilvA (B5T_00279).
  L-Serine <=> O-Phospho-L-serine. O-Phospho-L-serine + H2O <=> L-Serine + Orthophosphate (R00582, EC 3.1.3.3). Catalysed by phosphoserine phosphatase: serB (B5T_00586); phosphoserine / homoserine phosphotransferase: thrH.
  O-Phospho-L-serine <=> 3-Phosphonooxypyruvate. O-Phospho-L-serine + 2-Oxoglutarate <=> 3-Phosphonooxypyruvate + L-Glutamate (R04173, EC 2.6.1.52). Catalysed by phosphoserine aminotransferase: serC (B5T_02979).
  L-Homocysteine <=> L-Methionine. 5-Methyltetrahydrofolate + L-Homocysteine <=> Tetrahydrofolate + L-Methionine (R00946, EC 2.1.1.13). Catalysed by 5-methyltetrahydrofolate--homocysteine methyltransferase: metH (B5T_02222).
  2-(2'-Methylthio)ethylmalic acid <=> 3-(2'-Methylthio)ethylmalic acid (R08620, EC 4.2.1.170). Catalysed by 3-isopropylmalate/(R)-2-methylmalate dehydratase large subunit: leuC, B5T_03092.
  2-Oxo-5-methylthiopentanoic acid <=> Homomethionine. 2-Oxo-5-methylthiopentanoic acid + L-Amino acid <=> Homomethionine + 2-Oxo acid (R08622, EC 2.6.1.-). Catalysed by branched-chain amino acid aminotransferase: ilvE.
  L-Homocysteine <=> L-Methionine. 5-Methyltetrahydropteroyltri-L-glutamate + L-Homocysteine <=> Tetrahydropteroyltri-L-glutamate + L-Methionine (R04405, EC 2.1.1.14). Catalysed by 5-methyltetrahydropteroyltriglutamate--homocysteine methyltransferase: metE (B5T_01568).
  D-Glycerate <=> 2-Phospho-D-glycerate. D-Glycerate + ATP <=> 2-Phospho-D-glycerate + ADP (R08572, EC 2.7.1.165). Catalysed by glycerate 2-kinase: B5T_04213.
  2-Phospho-D-glycerate <=> Phosphoenolpyruvate. 2-Phospho-D-glycerate <=> Phosphoenolpyruvate + H2O (R00658, EC 4.2.1.11). Catalysed by enolase 1/2/3: eno (B5T_01943).
  2-Phospho-D-glycerate <=> 3-Phospho-D-glycerate (R01518, EC 5.4.2.11). Catalysed by 2,3-bisphosphoglycerate-dependent phosphoglycerate mutase: gpm (B5T_03000).
  Ammonia <=> L-Glutamine. L-Glutamine + H2O <=> L-Glutamate + Ammonia (R00256, EC 6.3.5.5). Catalysed by carbamoyl-phosphate synthase large subunit: carB; carbamoyl-phosphate synthase small subunit: carA.
  L-Proline <=> (S)-1-Pyrroline-5-carboxylate. L-Proline + NAD+ <=> (S)-1-Pyrroline-5-carboxylate + NADH + H+ (R01248, EC 1.5.1.2). Catalysed by pyrroline-5-carboxylate reductase: proC (B5T_00091).
  L-Proline <=> (S)-1-Pyrroline-5-carboxylate. L-Proline + NADP+ <=> (S)-1-Pyrroline-5-carboxylate + NADPH + H+ (R01251, EC 1.5.1.2). Catalysed by pyrroline-5-carboxylate reductase: proC.
  L-Proline <=> (S)-1-Pyrroline-5-carboxylate. L-Proline + Quinone <=> (S)-1-Pyrroline-5-carboxylate + Hydroquinone (R01253, EC 1.5.5.2). Catalysed by RHH-type transcriptional regulator, proline utilization regulon repressor / proline dehydrogenase / delta 1-pyrroline-5-carboxylate dehydrogenase: putA (B5T_03951).
  ATP + Glycerol <=> ADP + sn-Glycerol 3-phosphate (R00847, EC 2.7.1.30). Catalysed by glycerol kinase: glpK (B5T_03274).
  Links D-Glyceraldehyde and D-Glycerate. D-Glyceraldehyde + NAD+ + H2O <=> D-Glycerate + NADH + H+ (R01752, EC 1.2.1.3). Catalysed by aldehyde dehydrogenase (NAD+): aldh1.
  Links Triacylglycerol and 1,2-Diacyl-sn-glycerol. Triacylglycerol + H2O <=> 1,2-Diacyl-sn-glycerol + Fatty acid (R02250, EC 3.1.1.3). Catalysed by triacylglycerol lipase: B5T_03003; TAG lipase / steryl ester hydrolase / phospholipase A2 / LPA acyltransferase: B5T_02921.
  CDP-diacylglycerol <=> Phosphatidylserine. CDP-diacylglycerol + L-Serine <=> CMP + Phosphatidylserine (R01800, EC 2.7.8.8). Catalysed by CDP-diacylglycerol---serine O-phosphatidyltransferase: pssA (B5T_03693).
  Phosphatidylserine <=> Phosphatidylethanolamine. Phosphatidylserine <=> Phosphatidylethanolamine + CO2 (R02055, EC 4.1.1.65). Catalysed by phosphatidylserine decarboxylase: psd (B5T_00764).
  Phosphatidate <=> CDP-diacylglycerol. CTP + Phosphatidate <=> Diphosphate + CDP-diacylglycerol (R01799, EC 2.7.7.41). Catalysed by phosphatidate cytidylyltransferase: cdsA (B5T_01926).
  Phosphatidate <=> 1-Acyl-sn-glycerol 3-phosphate. Phosphatidate + CoA <=> 1-Acyl-sn-glycerol 3-phosphate + Acyl-CoA (R02241, EC 2.3.1.51). Catalysed by 1-acyl-sn-glycerol-3-phosphate acyltransferase: plsC (B5T_00006); TAG lipase / steryl ester hydrolase / phospholipase A2 / LPA acyltransferase: B5T_02921.
  Links Triacylglycerol and 1,2-Diacyl-sn-glycerol. Triacylglycerol + CoA <=> 1,2-Diacyl-sn-glycerol + Acyl-CoA (R02251, EC 2.3.1.20). Catalysed by wax synthase / diacylglycerol O-acyltransferase: atfA1 (B5T_04434).
  Phosphatidylcholine <=> (9Z,12Z,15Z)-Octadecatrienoic acid. Phosphatidylcholine + H2O <=> 1-Acyl-sn-glycero-3-phosphocholine + (9Z,12Z,15Z)-Octadecatrienoic acid (R07859, EC 3.1.1.4). Catalysed by phospholipase A1/A2: pldA (B5T_00921); TAG lipase / steryl ester hydrolase / phospholipase A2 / LPA acyltransferase: B5T_02921.
  Phosphatidylcholine <=> (9Z,12Z,15Z)-Octadecatrienoic acid. Phosphatidylcholine + H2O <=> 2-Acyl-sn-glycero-3-phosphocholine + (9Z,12Z,15Z)-Octadecatrienoic acid (R07860, EC 3.1.1.32). Catalysed by phospholipase A1/A2: pldA.
  ADP <=> ATP. ATP + NDP <=> ADP + Nucleoside triphosphate (R00331, EC 2.7.4.6). Catalysed by nucleoside-diphosphate kinase: ndk (B5T_01190).

This pathway is Biosynthesis of secondary metabolites - Alloalcanivorax dieselolei.
KEGG pathway adi01110
